Pathway: Biosynthesis of secondary metabolites - Aneurinibacillus thermoaerophilus (part 1 of 2)
KEGG pathway athe01110
Organism: Aneurinibacillus thermoaerophilus (Prokaryotes > Bacteria > Bacilli > Aneurinibacillus)
The steps and any description are KEGG's general ones. This genome's genes are matched to them by orthology.
Class: Pathway map

Valine/isoleucine biosynthesis, pyruvate => valine / 2-oxobutanoate => isoleucine (module M00019, complete in this genome)
1. Pyruvate <=> (S)-2-Acetolactate. (S)-2-Acetolactate + CO2 <=> 2 Pyruvate (R00226, EC 2.2.1.6). Catalysed by acetolactate synthase I/II/III large subunit: K3F53_14270, ilvB (K3F53_15375); acetolactate synthase I/III small subunit: ilvN (K3F53_15370).
2. (S)-2-Acetolactate <=> 3-Hydroxy-3-methyl-2-oxobutanoic acid (R05071, EC 1.1.1.86). Catalysed by ketol-acid reductoisomerase: ilvC (K3F53_15365).
3. 3-Hydroxy-3-methyl-2-oxobutanoic acid <=> (R)-2,3-Dihydroxy-3-methylbutanoate. (R)-2,3-Dihydroxy-3-methylbutanoate + NADP+ <=> 3-Hydroxy-3-methyl-2-oxobutanoic acid + NADPH + H+ (R04440, EC 1.1.1.86). Catalysed by ketol-acid reductoisomerase: ilvC.
* Alternative to steps 2-3: (S)-2-Acetolactate => (R)-2,3-Dihydroxy-3-methylbutanoate. (R)-2,3-Dihydroxy-3-methylbutanoate + NADP+ <=> (S)-2-Acetolactate + NADPH + H+ (R04439, EC 1.1.1.86). Catalysed by ketol-acid reductoisomerase: ilvC.
4. (R)-2,3-Dihydroxy-3-methylbutanoate <=> 3-Methyl-2-oxobutanoic acid. (R)-2,3-Dihydroxy-3-methylbutanoate <=> 3-Methyl-2-oxobutanoic acid + H2O (R04441, EC 4.2.1.9). Catalysed by dihydroxy-acid dehydratase: ilvD (K3F53_04745).
5. 3-Methyl-2-oxobutanoic acid <=> L-Valine. L-Valine + 2-Oxoglutarate <=> 3-Methyl-2-oxobutanoic acid + L-Glutamate (R01214, EC 2.6.1.42). Catalysed by branched-chain amino acid aminotransferase: K3F53_07375, ilvE (K3F53_14640).
6. New starting compound: 2-Oxobutanoate <=> (S)-2-Aceto-2-hydroxybutanoate. Pyruvate + 2-Oxobutanoate <=> (S)-2-Aceto-2-hydroxybutanoate + CO2 (R08648, EC 2.2.1.6). Catalysed by acetolactate synthase I/II/III large subunit: K3F53_14270, ilvB; acetolactate synthase I/III small subunit: ilvN.
7. (S)-2-Aceto-2-hydroxybutanoate <=> (R)-3-Hydroxy-3-methyl-2-oxopentanoate (R05069, EC 1.1.1.86). Catalysed by ketol-acid reductoisomerase: ilvC.
8. (R)-3-Hydroxy-3-methyl-2-oxopentanoate <=> (R)-2,3-Dihydroxy-3-methylpentanoate. (R)-2,3-Dihydroxy-3-methylpentanoate + NADP+ <=> (R)-3-Hydroxy-3-methyl-2-oxopentanoate + NADPH + H+ (R05068, EC 1.1.1.86). Catalysed by ketol-acid reductoisomerase: ilvC.
9. (R)-2,3-Dihydroxy-3-methylpentanoate <=> (S)-3-Methyl-2-oxopentanoic acid. (R)-2,3-Dihydroxy-3-methylpentanoate <=> (S)-3-Methyl-2-oxopentanoic acid + H2O (R05070, EC 4.2.1.9). Catalysed by dihydroxy-acid dehydratase: ilvD.
10. (S)-3-Methyl-2-oxopentanoic acid <=> L-Isoleucine. L-Isoleucine + 2-Oxoglutarate <=> (S)-3-Methyl-2-oxopentanoic acid + L-Glutamate (R02199, EC 2.6.1.42). Catalysed by branched-chain amino acid aminotransferase: K3F53_07375, ilvE.

C5 isoprenoid biosynthesis, non-mevalonate pathway (module M00096, complete in this genome)
1. D-Glyceraldehyde 3-phosphate + Pyruvate <=> 1-Deoxy-D-xylulose 5-phosphate. Pyruvate + D-Glyceraldehyde 3-phosphate <=> 1-Deoxy-D-xylulose 5-phosphate + CO2 (R05636, EC 2.2.1.7). Catalysed by 1-deoxy-D-xylulose-5-phosphate synthase: dxs (K3F53_12450).
2. 1-Deoxy-D-xylulose 5-phosphate <=> 2-C-Methyl-D-erythritol 4-phosphate. 2-C-Methyl-D-erythritol 4-phosphate + NADP+ <=> 1-Deoxy-D-xylulose 5-phosphate + NADPH + H+ (R05688, EC 1.1.1.267). Catalysed by 1-deoxy-D-xylulose-5-phosphate reductoisomerase: K3F53_11430.
3. 2-C-Methyl-D-erythritol 4-phosphate <=> 4-(Cytidine 5'-diphospho)-2-C-methyl-D-erythritol. 2-C-Methyl-D-erythritol 4-phosphate + CTP <=> 4-(Cytidine 5'-diphospho)-2-C-methyl-D-erythritol + Diphosphate (R05633, EC 2.7.7.60). Catalysed by 2-C-methyl-D-erythritol 4-phosphate cytidylyltransferase: ispD (K3F53_00815).
4. 4-(Cytidine 5'-diphospho)-2-C-methyl-D-erythritol <=> 2-Phospho-4-(cytidine 5'-diphospho)-2-C-methyl-D-erythritol. 4-(Cytidine 5'-diphospho)-2-C-methyl-D-erythritol + ATP <=> 2-Phospho-4-(cytidine 5'-diphospho)-2-C-methyl-D-erythritol + ADP (R05634, EC 2.7.1.148). Catalysed by 4-diphosphocytidyl-2-C-methyl-D-erythritol kinase: ispE (K3F53_00525).
5. 2-Phospho-4-(cytidine 5'-diphospho)-2-C-methyl-D-erythritol <=> 2-C-Methyl-D-erythritol 2,4-cyclodiphosphate. 2-Phospho-4-(cytidine 5'-diphospho)-2-C-methyl-D-erythritol <=> 2-C-Methyl-D-erythritol 2,4-cyclodiphosphate + CMP (R05637, EC 4.6.1.12). Catalysed by 2-C-methyl-D-erythritol 2,4-cyclodiphosphate synthase: ispF (K3F53_00820).
6. 2-C-Methyl-D-erythritol 2,4-cyclodiphosphate <=> 1-Hydroxy-2-methyl-2-butenyl 4-diphosphate. 2-C-Methyl-D-erythritol 2,4-cyclodiphosphate + 2 Reduced ferredoxin <=> 1-Hydroxy-2-methyl-2-butenyl 4-diphosphate + H2O + 2 Oxidized ferredoxin (R08689, EC 1.17.7.1). Catalysed by (E)-4-hydroxy-3-methylbut-2-enyl-diphosphate synthase: ispG (K3F53_09700). Alternatively: 1-Hydroxy-2-methyl-2-butenyl 4-diphosphate + H2O + Oxidized flavodoxin <=> 2-C-Methyl-D-erythritol 2,4-cyclodiphosphate + Reduced flavodoxin (R10859, EC 1.17.7.3). Catalysed by (E)-4-hydroxy-3-methylbut-2-enyl-diphosphate synthase: ispG.
7. 1-Hydroxy-2-methyl-2-butenyl 4-diphosphate <=> Isopentenyl diphosphate. 1-Hydroxy-2-methyl-2-butenyl 4-diphosphate + 2 Reduced ferredoxin + 2 H+ <=> Isopentenyl diphosphate + 2 Oxidized ferredoxin + H2O (R05884, EC 1.17.7.4). Catalysed by 4-hydroxy-3-methylbut-2-en-1-yl diphosphate reductase: K3F53_15905.
8. Isopentenyl diphosphate <=> Dimethylallyl diphosphate (R01123, EC 5.3.3.2). Catalysed by isopentenyl-diphosphate Delta-isomerase: fni (K3F53_06445).

Lysine biosynthesis, DAP aminotransferase pathway, aspartate => lysine (module M00527, complete in this genome)
1. L-Aspartate <=> 4-Phospho-L-aspartate. ATP + L-Aspartate <=> ADP + 4-Phospho-L-aspartate (R00480, EC 2.7.2.4). Catalysed by aspartate kinase: K3F53_08650, dapG (K3F53_11320), K3F53_15115.
2. 4-Phospho-L-aspartate <=> L-Aspartate 4-semialdehyde. L-Aspartate 4-semialdehyde + Orthophosphate + NADP+ <=> 4-Phospho-L-aspartate + NADPH + H+ (R02291, EC 1.2.1.11). Catalysed by aspartate-semialdehyde dehydrogenase: K3F53_11325.
3. L-Aspartate 4-semialdehyde <=> (2S,4S)-4-Hydroxy-2,3,4,5-tetrahydrodipicolinate. L-Aspartate 4-semialdehyde + Pyruvate <=> (2S,4S)-4-Hydroxy-2,3,4,5-tetrahydrodipicolinate + H2O (R10147, EC 4.3.3.7). Catalysed by 4-hydroxy-tetrahydrodipicolinate synthase: hpaI (K3F53_04805), dapA (K3F53_11315).
4. (2S,4S)-4-Hydroxy-2,3,4,5-tetrahydrodipicolinate <=> 2,3,4,5-Tetrahydrodipicolinate. 2,3,4,5-Tetrahydrodipicolinate + NAD+ + H2O <=> (2S,4S)-4-Hydroxy-2,3,4,5-tetrahydrodipicolinate + NADH + H+ (R04198, EC 1.17.1.8). Catalysed by 4-hydroxy-tetrahydrodipicolinate reductase: dapB (K3F53_06705). Alternatively: 2,3,4,5-Tetrahydrodipicolinate + NADP+ + H2O <=> (2S,4S)-4-Hydroxy-2,3,4,5-tetrahydrodipicolinate + NADPH + H+ (R04199, EC 1.17.1.8). Catalysed by 4-hydroxy-tetrahydrodipicolinate reductase: dapB.
5. 2,3,4,5-Tetrahydrodipicolinate <=> LL-2,6-Diaminoheptanedioate. LL-2,6-Diaminoheptanedioate + 2-Oxoglutarate <=> 2,3,4,5-Tetrahydrodipicolinate + L-Glutamate + H2O (R07613, EC 2.6.1.83). Catalysed by LL-diaminopimelate aminotransferase: K3F53_15790.
6. LL-2,6-Diaminoheptanedioate <=> meso-2,6-Diaminoheptanedioate (R02735, EC 5.1.1.7). Catalysed by diaminopimelate epimerase: dapF (K3F53_11975).
7. meso-2,6-Diaminoheptanedioate <=> L-Lysine. meso-2,6-Diaminoheptanedioate <=> L-Lysine + CO2 (R00451, EC 4.1.1.20). Catalysed by diaminopimelate decarboxylase: lysA (K3F53_06080).

Shikimate pathway, phosphoenolpyruvate + erythrose-4P => chorismate (module M00022, complete in this genome)
1. Phosphoenolpyruvate + D-Erythrose 4-phosphate <=> 2-Dehydro-3-deoxy-D-arabino-heptonate 7-phosphate. Phosphoenolpyruvate + D-Erythrose 4-phosphate + H2O <=> 2-Dehydro-3-deoxy-D-arabino-heptonate 7-phosphate + Orthophosphate (R01826, EC 2.5.1.54). Catalysed by 3-deoxy-7-phosphoheptulonate synthase / chorismate mutase: K3F53_05075.
2. 2-Dehydro-3-deoxy-D-arabino-heptonate 7-phosphate <=> 3-Dehydroquinate. 2-Dehydro-3-deoxy-D-arabino-heptonate 7-phosphate <=> 3-Dehydroquinate + Orthophosphate (R03083, EC 4.2.3.4). Catalysed by 3-dehydroquinate synthase: aroB (K3F53_06570).
3. 3-Dehydroquinate <=> 3-Dehydroshikimate. 3-Dehydroquinate <=> 3-Dehydroshikimate + H2O (R03084, EC 4.2.1.10). Catalysed by 3-dehydroquinate dehydratase II: aroQ (K3F53_12570).
4. 3-Dehydroshikimate <=> Shikimate. Shikimate + NADP+ <=> 3-Dehydroshikimate + NADPH + H+ (R02413, EC 1.1.1.25). Catalysed by shikimate dehydrogenase: aroE (K3F53_13740).
5. Shikimate <=> Shikimate 3-phosphate. ATP + Shikimate <=> ADP + Shikimate 3-phosphate (R02412, EC 2.7.1.71). Catalysed by shikimate kinase: K3F53_12745.
6. Shikimate 3-phosphate <=> 5-O-(1-Carboxyvinyl)-3-phosphoshikimate. Phosphoenolpyruvate + Shikimate 3-phosphate <=> Orthophosphate + 5-O-(1-Carboxyvinyl)-3-phosphoshikimate (R03460, EC 2.5.1.19). Catalysed by 3-phosphoshikimate 1-carboxyvinyltransferase: aroA (K3F53_06620).
7. 5-O-(1-Carboxyvinyl)-3-phosphoshikimate <=> Chorismate. 5-O-(1-Carboxyvinyl)-3-phosphoshikimate <=> Chorismate + Orthophosphate (R01714, EC 4.2.3.5). Catalysed by chorismate synthase: aroC (K3F53_06565).

Glyoxylate cycle (module M00012, complete in this genome)
1. Acetyl-CoA + Oxaloacetate <=> Citrate. Citrate + CoA <=> Acetyl-CoA + H2O + Oxaloacetate (R00351, EC 2.3.3.1, 2.3.3.5). Catalysed by citrate synthase: citZ (K3F53_04145).
2. Citrate <=> cis-Aconitate. Citrate <=> cis-Aconitate + H2O (R01325, EC 4.2.1.3). Catalysed by aconitate hydratase: acnA (K3F53_16060), acnA (K3F53_16290).
3. cis-Aconitate <=> Isocitrate. Isocitrate <=> cis-Aconitate + H2O (R01900, EC 4.2.1.3). Catalysed by aconitate hydratase: acnA.
4. Isocitrate <=> Glyoxylate. Isocitrate <=> Succinate + Glyoxylate (R00479, EC 4.1.3.1). Catalysed by isocitrate/methylisocitrate lyase: aceA (K3F53_14190).
5. Acetyl-CoA + Glyoxylate <=> (S)-Malate. (S)-Malate + CoA <=> Acetyl-CoA + H2O + Glyoxylate (R00472, EC 2.3.3.9). Catalysed by malate synthase: aceB (K3F53_14195).
6. (S)-Malate <=> Oxaloacetate. (S)-Malate + NAD+ <=> Oxaloacetate + NADH + H+ (R00342, EC 1.1.1.37). Catalysed by malate dehydrogenase: mdh (K3F53_04155).

Threonine biosynthesis, aspartate => homoserine => threonine (module M00018, complete in this genome)
1. L-Aspartate <=> 4-Phospho-L-aspartate. Reaction R00480 (K3F53_08650, dapG, K3F53_15115), as in step 1 of module M00527.
2. 4-Phospho-L-aspartate <=> L-Aspartate 4-semialdehyde. Reaction R02291 (K3F53_11325), as in step 2 of module M00527.
3. L-Aspartate 4-semialdehyde <=> L-Homoserine. L-Homoserine + NAD+ <=> L-Aspartate 4-semialdehyde + NADH + H+ (R01773, EC 1.1.1.3). Catalysed by homoserine dehydrogenase: K3F53_09730, K3F53_14660. Alternatively: L-Homoserine + NADP+ <=> L-Aspartate 4-semialdehyde + NADPH + H+ (R01775, EC 1.1.1.3). Catalysed by homoserine dehydrogenase: K3F53_09730, K3F53_14660.
4. L-Homoserine <=> O-Phospho-L-homoserine. ATP + L-Homoserine <=> ADP + O-Phospho-L-homoserine (R01771, EC 2.7.1.39). Catalysed by homoserine kinase: thrB (K3F53_14650).
5. O-Phospho-L-homoserine <=> L-Threonine. O-Phospho-L-homoserine + H2O <=> L-Threonine + Orthophosphate (R01466, EC 4.2.3.1). Catalysed by threonine synthase: thrC (K3F53_14655).

Leucine biosynthesis, 2-oxoisovalerate => 2-oxoisocaproate (module M00432, complete in this genome)
1. 3-Methyl-2-oxobutanoic acid + Acetyl-CoA <=> alpha-Isopropylmalate. alpha-Isopropylmalate + CoA <=> Acetyl-CoA + 3-Methyl-2-oxobutanoic acid + H2O (R01213, EC 2.3.3.13). Catalysed by 2-isopropylmalate synthase: cimA (K3F53_04610), K3F53_15360.
2. alpha-Isopropylmalate <=> (2R,3S)-3-Isopropylmalate. alpha-Isopropylmalate <=> 2-Isopropylmaleate + H2O (R03968, EC 4.2.1.33). Catalysed by 3-isopropylmalate/(R)-2-methylmalate dehydratase large subunit: leuC (K3F53_08325); 3-isopropylmalate/(R)-2-methylmalate dehydratase small subunit: leuD (K3F53_08320). Then: (2R,3S)-3-Isopropylmalate <=> 2-Isopropylmaleate + H2O (R04001, EC 4.2.1.33). Catalysed by 3-isopropylmalate/(R)-2-methylmalate dehydratase large subunit: leuC; 3-isopropylmalate/(R)-2-methylmalate dehydratase small subunit: leuD.
3. (2R,3S)-3-Isopropylmalate => 4-Methyl-2-oxopentanoate. (2R,3S)-3-Isopropylmalate + NAD+ <=> (2S)-2-Isopropyl-3-oxosuccinate + NADH + H+ (R04426, EC 1.1.1.85). Catalysed by 3-isopropylmalate dehydrogenase: leuB (K3F53_15355). Then: 4-Methyl-2-oxopentanoate + CO2 <=> (2S)-2-Isopropyl-3-oxosuccinate (R01652). Non-enzymatic.

C10-C20 isoprenoid biosynthesis, bacteria (module M00364, complete in this genome)
1. Dimethylallyl diphosphate + Isopentenyl diphosphate <=> Geranyl diphosphate. Dimethylallyl diphosphate + Isopentenyl diphosphate <=> Diphosphate + Geranyl diphosphate (R01658, EC 2.5.1.1). Catalysed by geranylgeranyl diphosphate synthase, type II: K3F53_12455.
2. Geranyl diphosphate + Isopentenyl diphosphate <=> trans,trans-Farnesyl diphosphate. Geranyl diphosphate + Isopentenyl diphosphate <=> Diphosphate + trans,trans-Farnesyl diphosphate (R02003, EC 2.5.1.10). Catalysed by geranylgeranyl diphosphate synthase, type II: K3F53_12455.
3. trans,trans-Farnesyl diphosphate + Isopentenyl diphosphate <=> Geranylgeranyl diphosphate. trans,trans-Farnesyl diphosphate + Isopentenyl diphosphate <=> Diphosphate + Geranylgeranyl diphosphate (R02061, EC 2.5.1.29). Catalysed by geranylgeranyl diphosphate synthase, type II: K3F53_12455.

Cysteine biosynthesis, serine => cysteine (module M00021, complete in this genome)
1. L-Serine <=> O-Acetyl-L-serine. L-Serine + Acetyl-CoA <=> O-Acetyl-L-serine + CoA (R00586, EC 2.3.1.30). Catalysed by serine O-acetyltransferase: cysE (K3F53_00830).
2. O-Acetyl-L-serine + Hydrogen sulfide <=> L-Cysteine. O-Acetyl-L-serine + Hydrogen sulfide <=> L-Cysteine + Acetate (R00897, EC 2.5.1.47). Catalysed by cysteine synthase: cysK (K3F53_00665).

Histidine biosynthesis, PRPP => histidine (module M00026, partly present)
1. 5-Phospho-alpha-D-ribose 1-diphosphate <=> 1-(5-Phospho-D-ribosyl)-ATP. 1-(5-Phospho-D-ribosyl)-ATP + Diphosphate <=> ATP + 5-Phospho-alpha-D-ribose 1-diphosphate (R01071, EC 2.4.2.17). Catalysed by ATP phosphoribosyltransferase: hisG (K3F53_16695).
2. 1-(5-Phospho-D-ribosyl)-ATP <=> Phosphoribosyl-AMP. 1-(5-Phospho-D-ribosyl)-ATP + H2O <=> Phosphoribosyl-AMP + Diphosphate (R04035, EC 3.6.1.31). Catalysed by phosphoribosyl-AMP cyclohydrolase / phosphoribosyl-ATP pyrophosphohydrolase: K3F53_16665.
3. Phosphoribosyl-AMP <=> 5-(5-Phospho-D-ribosylaminoformimino)-1-(5-phosphoribosyl)-imidazole-4-carboxamide. Phosphoribosyl-AMP + H2O <=> 5-(5-Phospho-D-ribosylaminoformimino)-1-(5-phosphoribosyl)-imidazole-4-carboxamide (R04037, EC 3.5.4.19). Catalysed by phosphoribosyl-AMP cyclohydrolase / phosphoribosyl-ATP pyrophosphohydrolase: K3F53_16665.
4. 5-(5-Phospho-D-ribosylaminoformimino)-1-(5-phosphoribosyl)-imidazole-4-carboxamide <=> N-(5'-Phospho-D-1'-ribulosylformimino)-5-amino-1-(5''-phospho-D-ribosyl)-4-imidazolecarboxamide (R04640, EC 5.3.1.16). Catalysed by phosphoribosylformimino-5-aminoimidazole carboxamide ribotide isomerase: hisA (K3F53_16675).
5. N-(5'-Phospho-D-1'-ribulosylformimino)-5-amino-1-(5''-phospho-D-ribosyl)-4-imidazolecarboxamide <=> D-erythro-1-(Imidazol-4-yl)glycerol 3-phosphate. N-(5'-Phospho-D-1'-ribulosylformimino)-5-amino-1-(5''-phospho-D-ribosyl)-4-imidazolecarboxamide + L-Glutamine <=> D-erythro-1-(Imidazol-4-yl)glycerol 3-phosphate + 1-(5'-Phosphoribosyl)-5-amino-4-imidazolecarboxamide + L-Glutamate (R04558, EC 4.3.2.10). Catalysed by imidazole glycerol-phosphate synthase subunit HisF: hisF (K3F53_16670); imidazole glycerol-phosphate synthase subunit HisH: hisH (K3F53_16680).
6. D-erythro-1-(Imidazol-4-yl)glycerol 3-phosphate <=> 3-(Imidazol-4-yl)-2-oxopropyl phosphate. D-erythro-1-(Imidazol-4-yl)glycerol 3-phosphate <=> 3-(Imidazol-4-yl)-2-oxopropyl phosphate + H2O (R03457, EC 4.2.1.19). Catalysed by imidazoleglycerol-phosphate dehydratase: hisB (K3F53_16685).
7. 3-(Imidazol-4-yl)-2-oxopropyl phosphate <=> L-Histidinol phosphate. L-Histidinol phosphate + 2-Oxoglutarate <=> 3-(Imidazol-4-yl)-2-oxopropyl phosphate + L-Glutamate (R03243, EC 2.6.1.9). Catalysed by histidinol-phosphate aminotransferase: hisC (K3F53_01015), hisC (K3F53_06610).
8. L-Histidinol phosphate <=> L-Histidinol. Reaction R03013. No gene is listed for this step.
9. L-Histidinol <=> L-Histidinal. L-Histidinol + NAD+ <=> L-Histidinal + NADH + H+ (R03012, EC 1.1.1.23). Catalysed by histidinol dehydrogenase: hisD (K3F53_16690).
10. L-Histidinal <=> L-Histidine. L-Histidinal + H2O + NAD+ <=> L-Histidine + NADH + H+ (R01163, EC 1.1.1.23). Catalysed by histidinol dehydrogenase: hisD.

Heme biosynthesis, plants and bacteria, glutamate => heme (module M00121, partly present)
1. L-Glutamate <=> L-Glutamyl-tRNA(Glu). Reaction R05578. No gene is listed for this step.
2. L-Glutamyl-tRNA(Glu) <=> (S)-4-Amino-5-oxopentanoate. L-Glutamyl-tRNA(Glu) + NADPH + H+ <=> (S)-4-Amino-5-oxopentanoate + tRNA(Glu) + NADP+ (R04109, EC 1.2.1.70). Catalysed by glutamyl-tRNA reductase: hemA (K3F53_14925).
3. (S)-4-Amino-5-oxopentanoate <=> 5-Aminolevulinate. 5-Aminolevulinate <=> (S)-4-Amino-5-oxopentanoate (R02272, EC 5.4.3.8). Catalysed by glutamate-1-semialdehyde 2,1-aminomutase: K3F53_03460, hemL (K3F53_14900).
4. 5-Aminolevulinate <=> Porphobilinogen. 2 5-Aminolevulinate <=> Porphobilinogen + 2 H2O (R00036, EC 4.2.1.24). Catalysed by porphobilinogen synthase: hemB (K3F53_14905).
5. Porphobilinogen <=> Hydroxymethylbilane. 4 Porphobilinogen + H2O <=> Hydroxymethylbilane + 4 Ammonia (R00084, EC 2.5.1.61). Catalysed by hydroxymethylbilane synthase: hemC (K3F53_14915).
6. Hydroxymethylbilane <=> Uroporphyrinogen III. Hydroxymethylbilane <=> Uroporphyrinogen III + H2O (R03165, EC 4.2.1.75). Catalysed by uroporphyrinogen III methyltransferase / synthase: cobA (K3F53_00260), K3F53_14910.
7. Uroporphyrinogen III <=> Coproporphyrinogen III. Uroporphyrinogen III <=> Coproporphyrinogen III + 4 CO2 (R03197, EC 4.1.1.37). Catalysed by uroporphyrinogen decarboxylase: hemE (K3F53_13910).
8. Coproporphyrinogen III <=> Protoporphyrinogen IX. Coproporphyrinogen III + 2 S-Adenosyl-L-methionine <=> Protoporphyrinogen IX + 2 CO2 + 2 L-Methionine + 2 5'-Deoxyadenosine (R06895, EC 1.3.98.3). Catalysed by oxygen-independent coproporphyrinogen III oxidase: K3F53_14500.
9. Protoporphyrinogen IX <=> Protoporphyrin. Protoporphyrinogen IX + 3 Oxygen <=> Protoporphyrin + 3 Hydrogen peroxide (R03222, EC 1.3.3.4). Catalysed by protoporphyrinogen/coproporphyrinogen III oxidase: hemY (K3F53_13920).
10. Protoporphyrin <=> Heme. Protoporphyrin + Fe2+ <=> Heme + 2 H+ (R00310, EC 4.98.1.1). Catalysed by protoporphyrin/coproporphyrin ferrochelatase: hemH (K3F53_13915).

Riboflavin biosynthesis, plants and bacteria, GTP => riboflavin/FMN/FAD (module M00125, partly present)
1. GTP <=> 2,5-Diamino-6-(5-phospho-D-ribosylamino)pyrimidin-4(3H)-one. GTP + 4 H2O <=> Formate + 2,5-Diamino-6-(5-phospho-D-ribosylamino)pyrimidin-4(3H)-one + 2 Orthophosphate (R00425, EC 3.5.4.25). Catalysed by 3,4-dihydroxy 2-butanone 4-phosphate synthase / GTP cyclohydrolase II: K3F53_06140.
2. 2,5-Diamino-6-(5-phospho-D-ribosylamino)pyrimidin-4(3H)-one <=> 5-Amino-6-(5'-phosphoribosylamino)uracil. 2,5-Diamino-6-(5-phospho-D-ribosylamino)pyrimidin-4(3H)-one + H2O <=> 5-Amino-6-(5'-phosphoribosylamino)uracil + Ammonia (R03459, EC 3.5.4.26). Catalysed by diaminohydroxyphosphoribosylaminopyrimidine deaminase / 5-amino-6-(5-phosphoribosylamino)uracil reductase: ribD (K3F53_06130).
3. 5-Amino-6-(5'-phosphoribosylamino)uracil <=> 5-Amino-6-(5'-phospho-D-ribitylamino)uracil. 5-Amino-6-(5'-phospho-D-ribitylamino)uracil + NADP+ <=> 5-Amino-6-(5'-phosphoribosylamino)uracil + NADPH + H+ (R03458, EC 1.1.1.193). Catalysed by diaminohydroxyphosphoribosylaminopyrimidine deaminase / 5-amino-6-(5-phosphoribosylamino)uracil reductase: ribD.
4. 5-Amino-6-(5'-phospho-D-ribitylamino)uracil <=> 5-Amino-6-(1-D-ribitylamino)uracil. Reaction R07280. No gene is listed for this step.
5. New starting compound: D-Ribulose 5-phosphate <=> L-3,4-Dihydroxybutan-2-one 4-phosphate. D-Ribulose 5-phosphate <=> L-3,4-Dihydroxybutan-2-one 4-phosphate + Formate (R07281, EC 4.1.99.12). Catalysed by 3,4-dihydroxy 2-butanone 4-phosphate synthase / GTP cyclohydrolase II: K3F53_06140.
6. 5-Amino-6-(1-D-ribitylamino)uracil + L-3,4-Dihydroxybutan-2-one 4-phosphate <=> 6,7-Dimethyl-8-(D-ribityl)lumazine. 5-Amino-6-(1-D-ribitylamino)uracil + L-3,4-Dihydroxybutan-2-one 4-phosphate <=> 6,7-Dimethyl-8-(D-ribityl)lumazine + 2 H2O + Orthophosphate (R04457, EC 2.5.1.78). Catalysed by 6,7-dimethyl-8-ribityllumazine synthase: ribE (K3F53_06145).
7. 6,7-Dimethyl-8-(D-ribityl)lumazine <=> Riboflavin. 2 6,7-Dimethyl-8-(D-ribityl)lumazine <=> Riboflavin + 5-Amino-6-(1-D-ribitylamino)uracil (R00066, EC 2.5.1.9). Catalysed by riboflavin synthase: ribE (K3F53_06135).
8. Riboflavin <=> FMN. ATP + Riboflavin <=> ADP + FMN (R00549, EC 2.7.1.26). Catalysed by riboflavin kinase / FMN adenylyltransferase: K3F53_11370.
9. FMN <=> FAD. ATP + FMN <=> Diphosphate + FAD (R00161, EC 2.7.7.2). Catalysed by riboflavin kinase / FMN adenylyltransferase: K3F53_11370.

Siroheme biosynthesis, glutamyl-tRNA => siroheme (module M00846, partly present)
1. L-Glutamyl-tRNA(Glu) <=> (S)-4-Amino-5-oxopentanoate. Reaction R04109 (hemA), as in step 2 of module M00121.
2. (S)-4-Amino-5-oxopentanoate <=> 5-Aminolevulinate. Reaction R02272 (K3F53_03460, hemL), as in step 3 of module M00121.
3. 5-Aminolevulinate <=> Porphobilinogen. Reaction R00036 (hemB), as in step 4 of module M00121.
4. Porphobilinogen <=> Hydroxymethylbilane. Reaction R00084 (hemC), as in step 5 of module M00121.
5. Hydroxymethylbilane <=> Uroporphyrinogen III. Reaction R03165 (cobA, K3F53_14910), as in step 6 of module M00121.
6. Uroporphyrinogen III <=> Precorrin 2. 2 S-Adenosyl-L-methionine + Uroporphyrinogen III <=> 2 S-Adenosyl-L-homocysteine + Precorrin 2 (R03194, EC 2.1.1.107). Catalysed by uroporphyrin-III C-methyltransferase: cobA (K3F53_03305); uroporphyrinogen III methyltransferase / synthase: cobA, K3F53_14910.
7. Precorrin 2 <=> Sirohydrochlorin. Precorrin 2 + NAD+ <=> Sirohydrochlorin + NADH + H+ (R03947, EC 1.3.1.76). Catalysed by precorrin-2 dehydrogenase: K3F53_15985.
8. Sirohydrochlorin <=> Siroheme. Reaction R02864. No gene is listed for this step.

Tryptophan biosynthesis, chorismate => tryptophan (module M00023, partly present)
1. Chorismate <=> Anthranilate. Chorismate + Ammonia <=> Anthranilate + Pyruvate + H2O (R00985, EC 4.1.3.27). Catalysed by anthranilate synthase component I: trpE (K3F53_06580). Alternatively: Chorismate + L-Glutamine <=> Anthranilate + Pyruvate + L-Glutamate (R00986, EC 4.1.3.27). Catalysed by anthranilate synthase component I: trpE.
2. Anthranilate <=> N-(5-Phospho-D-ribosyl)anthranilate. N-(5-Phospho-D-ribosyl)anthranilate + Diphosphate <=> Anthranilate + 5-Phospho-alpha-D-ribose 1-diphosphate (R01073, EC 2.4.2.18). Catalysed by anthranilate phosphoribosyltransferase: trpD (K3F53_06585).
3. N-(5-Phospho-D-ribosyl)anthranilate <=> 1-(2-Carboxyphenylamino)-1-deoxy-D-ribulose 5-phosphate (R03509, EC 5.3.1.24). Catalysed by phosphoribosylanthranilate isomerase: K3F53_06595.
4. 1-(2-Carboxyphenylamino)-1-deoxy-D-ribulose 5-phosphate <=> Indoleglycerol phosphate. 1-(2-Carboxyphenylamino)-1-deoxy-D-ribulose 5-phosphate <=> Indoleglycerol phosphate + CO2 + H2O (R03508, EC 4.1.1.48). Catalysed by indole-3-glycerol phosphate synthase: trpC (K3F53_06590).
5. Indoleglycerol phosphate <=> L-Tryptophan. L-Serine + Indoleglycerol phosphate <=> L-Tryptophan + D-Glyceraldehyde 3-phosphate + H2O (R02722, EC 4.2.1.20). Catalysed by tryptophan synthase alpha chain: trpA (K3F53_06605); tryptophan synthase beta chain: trpB (K3F53_05130), trpB (K3F53_06600).

Staphyloferrin B biosynthesis, L-serine => staphyloferrin B (module M00875, partly present)
1. L-Serine <=> O-Phospho-L-serine. ATP + L-Serine <=> ADP + O-Phospho-L-serine (R12344, EC 2.7.1.225). Catalysed by L-serine kinase (ATP) / ParB family transcriptional regulator, heme-responsive regulator: K3F53_16420.
2. O-Phospho-L-serine <=> N-[(2S)-2-Amino-2-carboxyethyl]-L-glutamate. O-Phospho-L-serine + L-Glutamate <=> N-[(2S)-2-Amino-2-carboxyethyl]-L-glutamate + Orthophosphate (R11705, EC 2.5.1.140). Catalysed by N-(2-amino-2-carboxyethyl)-L-glutamate synthase: sbnA (K3F53_16435).
3. N-[(2S)-2-Amino-2-carboxyethyl]-L-glutamate <=> L-2,3-Diaminopropanoate. N-[(2S)-2-Amino-2-carboxyethyl]-L-glutamate + NAD+ + H2O <=> 2-Oxoglutarate + L-2,3-Diaminopropanoate + NADH + H+ (R11655, EC 1.5.1.51). Catalysed by N-[(2S)-2-amino-2-carboxyethyl]-L-glutamate dehydrogenase: K3F53_05635, sbnB (K3F53_16430).
4. L-2,3-Diaminopropanoate + Citrate <=> 2-[(L-Alanin-3-ylcarbamoyl)methyl]-2-hydroxybutanedioate. ATP + L-2,3-Diaminopropanoate + Citrate <=> AMP + Diphosphate + 2-[(L-Alanin-3-ylcarbamoyl)methyl]-2-hydroxybutanedioate (R12308, EC 6.3.2.54). Catalysed by L-2,3-diaminopropanoate---citrate ligase: K3F53_16445.
5. 2-[(L-Alanin-3-ylcarbamoyl)methyl]-2-hydroxybutanedioate <=> 2-[(2-Aminoethylcarbamoyl)methyl]-2-hydroxybutanedioate. 2-[(L-Alanin-3-ylcarbamoyl)methyl]-2-hydroxybutanedioate <=> 2-[(2-Aminoethylcarbamoyl)methyl]-2-hydroxybutanedioate + CO2 (R12309, EC 4.1.1.117). Catalysed by 2-[(L-alanin-3-ylcarbamoyl)methyl]-2-hydroxybutanedioate decarboxylase: K3F53_16425.
6. 2-[(2-Aminoethylcarbamoyl)methyl]-2-hydroxybutanedioate <=> 2-[(L-Alanin-3-ylcarbamoyl)methyl]-3-(2-aminoethylcarbamoyl)-2-hydroxypropanoate. ATP + 2-[(2-Aminoethylcarbamoyl)methyl]-2-hydroxybutanedioate + L-2,3-Diaminopropanoate <=> AMP + Diphosphate + 2-[(L-Alanin-3-ylcarbamoyl)methyl]-3-(2-aminoethylcarbamoyl)-2-hydroxypropanoate (R12311, EC 6.3.2.55). Catalysed by 2-[(L-alanin-3-ylcarbamoyl)methyl]-3-(2-aminoethylcarbamoyl)-2-hydroxypropanoate/diaminobutyryl-citryl-ethanolamine synthase: K3F53_16415.
7. 2-[(L-Alanin-3-ylcarbamoyl)methyl]-3-(2-aminoethylcarbamoyl)-2-hydroxypropanoate <=> Staphyloferrin B. Reaction R12312. No gene is listed for this step.

Ornithine-ammonia cycle (module M00978, partly present)
1. Ammonia <=> L-Glutamine. ATP + L-Glutamate + Ammonia <=> ADP + Orthophosphate + L-Glutamine (R00253, EC 6.3.1.2). Catalysed by glutamine synthetase: glnA (K3F53_09955).
2. L-Glutamine <=> Carbamoyl phosphate. 2 ATP + L-Glutamine + HCO3- + H2O <=> 2 ADP + Orthophosphate + L-Glutamate + Carbamoyl phosphate (R00575, EC 6.3.5.5). Catalysed by carbamoyl-phosphate synthase large subunit: carB (K3F53_12015), carB (K3F53_16815); carbamoyl-phosphate synthase small subunit: K3F53_12020, K3F53_16820.
3. Carbamoyl phosphate <=> L-Citrulline. Carbamoyl phosphate + L-Ornithine <=> Orthophosphate + L-Citrulline (R01398, EC 2.1.3.3). Catalysed by ornithine carbamoyltransferase: argF (K3F53_16810).
4. L-Citrulline <=> N-(L-Arginino)succinate. ATP + L-Citrulline + L-Aspartate <=> AMP + Diphosphate + N-(L-Arginino)succinate (R01954, EC 6.3.4.5). Catalysed by argininosuccinate synthase: K3F53_16790.
5. N-(L-Arginino)succinate <=> L-Arginine. N-(L-Arginino)succinate <=> Fumarate + L-Arginine (R01086, EC 4.3.2.1). Catalysed by argininosuccinate lyase: argH (K3F53_16785).
6. L-Arginine <=> CO2 + Ammonia. Reaction R13308. No gene is listed for this step.

Pantothenate biosynthesis, valine/L-aspartate => pantothenate (module M00119, partly present)
1. L-Valine <=> 3-Methyl-2-oxobutanoic acid. Reaction R01214 (K3F53_07375, ilvE), as in step 5 of module M00019.
2. 3-Methyl-2-oxobutanoic acid <=> 2-Dehydropantoate. 5,10-Methylenetetrahydrofolate + 3-Methyl-2-oxobutanoic acid + H2O <=> Tetrahydrofolate + 2-Dehydropantoate (R01226, EC 2.1.2.11). Catalysed by 3-methyl-2-oxobutanoate hydroxymethyltransferase: panB (K3F53_06735).
3. 2-Dehydropantoate <=> (R)-Pantoate. Reaction R02472. No gene is listed for this step.
4. New starting compound: L-Aspartate <=> beta-Alanine. L-Aspartate <=> beta-Alanine + CO2 (R00489, EC 4.1.1.11). Catalysed by aspartate 1-decarboxylase: panD (K3F53_06745).
5. (R)-Pantoate + beta-Alanine <=> Pantothenate. ATP + (R)-Pantoate + beta-Alanine <=> AMP + Diphosphate + Pantothenate (R02473, EC 6.3.2.1). Catalysed by pantoate--beta-alanine ligase: panC (K3F53_06740).

Phenylalanine biosynthesis, chorismate => phenylpyruvate => phenylalanine (module M00024, partly present)
1. Chorismate <=> Prephenate (R01715, EC 5.4.99.5). Catalysed by chorismate mutase: aroH (K3F53_06575); chorismate mutase: K3F53_14665; 3-deoxy-7-phosphoheptulonate synthase / chorismate mutase: K3F53_05075.
2. Prephenate <=> Phenylpyruvate. Prephenate <=> Phenylpyruvate + H2O + CO2 (R01373, EC 4.2.1.51, 4.2.1.91). Catalysed by cyclohexadienyl dehydratase: K3F53_13775; prephenate dehydratase: pheA (K3F53_14645).
3. Phenylpyruvate <=> L-Phenylalanine. L-Phenylalanine + 2-Oxoglutarate <=> Phenylpyruvate + L-Glutamate (R00694, EC 2.6.1.1, 2.6.1.9). Catalysed by aspartate aminotransferase: K3F53_06795; histidinol-phosphate aminotransferase: hisC.

Further reactions
* 3-Oxo-OPC8-CoA <=> OPC6-CoA. OPC6-CoA + Acetyl-CoA <=> CoA + 3-Oxo-OPC8-CoA (R07891, EC 2.3.1.16). Catalysed by acetyl-CoA acyltransferase: K3F53_08070.
* 3-Oxo-OPC6-CoA <=> OPC4-CoA. OPC4-CoA + Acetyl-CoA <=> CoA + 3-Oxo-OPC6-CoA (R07895, EC 2.3.1.16). Catalysed by acetyl-CoA acyltransferase: K3F53_08070.
* 3-Oxo-OPC4-CoA <=> (+)-7-Isojasmonic acid CoA. (+)-7-Isojasmonic acid CoA + Acetyl-CoA <=> CoA + 3-Oxo-OPC4-CoA (R07899, EC 2.3.1.16). Catalysed by acetyl-CoA acyltransferase: K3F53_08070.
* 15-cis-Phytoene <=> 15,9'-dicis-Phytofluene. 15-cis-Phytoene + Plastoquinone <=> 15,9'-dicis-Phytofluene + Plastoquinol (R09653, EC 1.3.5.5). Catalysed by 15-cis-phytoene desaturase: K3F53_15590.
* 15,9'-dicis-Phytofluene <=> 9,15,9'-tricis-zeta-Carotene. 15,9'-dicis-Phytofluene + Plastoquinone <=> 9,15,9'-tricis-zeta-Carotene + Plastoquinol (R09654, EC 1.3.5.5). Catalysed by 15-cis-phytoene desaturase: K3F53_15590.
* all-trans-Phytofluene <=> all-trans-zeta-Carotene. all-trans-Phytofluene + Acceptor <=> all-trans-zeta-Carotene + Reduced acceptor (R04787, EC 1.3.5.5). Catalysed by 15-cis-phytoene desaturase: K3F53_15590.
* Acetyl-CoA <=> Acetoacetyl-CoA. 2 Acetyl-CoA <=> CoA + Acetoacetyl-CoA (R00238, EC 2.3.1.16, 2.3.1.9). Catalysed by acetyl-CoA C-acetyltransferase: K3F53_09660, K3F53_10710, K3F53_17540, K3F53_17735; acetyl-CoA acyltransferase: K3F53_08070.
* trans-Anhydromevalonate 5-phosphate <=> Isopentenyl phosphate. trans-Anhydromevalonate 5-phosphate <=> Isopentenyl phosphate + CO2 (R12895, EC 4.1.1.126). Catalysed by flavin prenyltransferase: K3F53_06540.
* (1R,6R)-6-Hydroxy-2-succinylcyclohexa-2,4-diene-1-carboxylate <=> 2-Succinylbenzoate. 2-Succinylbenzoate + H2O <=> (1R,6R)-6-Hydroxy-2-succinylcyclohexa-2,4-diene-1-carboxylate (R04031, EC 4.2.1.113). Catalysed by o-succinylbenzoate synthase: menC (K3F53_00745).
* 1,4-Dihydroxy-2-naphthoyl-CoA <=> 1,4-Dihydroxy-2-naphthoate. 1,4-Dihydroxy-2-naphthoyl-CoA + H2O <=> 1,4-Dihydroxy-2-naphthoate + CoA (R07262, EC 3.1.2.28). Catalysed by 1,4-dihydroxy-2-naphthoyl-CoA hydrolase: K3F53_06270.
* Glycolate + Oxygen <=> Glyoxylate + Hydrogen peroxide (R00475, EC 1.1.3.15). Catalysed by glycolate dehydrogenase FAD-linked subunit: K3F53_02745, K3F53_03380, K3F53_09245; glycolate dehydrogenase FAD-binding subunit: K3F53_09235; glycolate dehydrogenase iron-sulfur subunit: K3F53_02750, K3F53_03385, K3F53_09240.
* Glyoxylate + L-Glutamate <=> 2-Oxoglutarate + Glycine. Glycine + 2-Oxoglutarate <=> Glyoxylate + L-Glutamate (R00372, EC 2.6.1.44, 2.6.1.-). Catalysed by alanine-glyoxylate transaminase / serine-glyoxylate transaminase / serine-pyruvate transaminase: K3F53_07805; 2-aminoadipate transaminase: K3F53_09630.
* Glycine <=> L-Serine. 5,10-Methylenetetrahydrofolate + Glycine + H2O <=> Tetrahydrofolate + L-Serine (R00945, EC 2.1.2.1). Catalysed by glycine hydroxymethyltransferase: K3F53_07745, K3F53_17570.
* L-Serine + Glyoxylate <=> Hydroxypyruvate + Glycine (R00588, EC 2.6.1.45). Catalysed by alanine-glyoxylate transaminase / serine-glyoxylate transaminase / serine-pyruvate transaminase: K3F53_07805.
* Hydroxypyruvate <=> D-Glycerate. D-Glycerate + NAD+ <=> Hydroxypyruvate + NADH + H+ (R01388, EC 1.1.1.26). Catalysed by glyoxylate reductase: K3F53_05370.
* Glycine <=> Ammonia. Glycine + Tetrahydrofolate + NAD+ <=> 5,10-Methylenetetrahydrofolate + Ammonia + CO2 + NADH + H+ (R01221, EC 1.4.1.27). Catalysed by glycine cleavage system P protein (glycine dehydrogenase) subunit 1: gcvPA (K3F53_12695); glycine cleavage system P protein (glycine dehydrogenase) subunit 2: gcvPB (K3F53_12690); dihydrolipoyl dehydrogenase: lpdA (K3F53_05905), lpdA (K3F53_12615), lpdA (K3F53_13800), lpdA (K3F53_15025); glycine cleavage system T protein (aminomethyltransferase): gcvT (K3F53_12705); glycine cleavage system H protein: gcvH (K3F53_12700), gcvH (K3F53_15775).
* Demethylmenaquinol <=> Menaquinol. Demethylmenaquinol + S-Adenosyl-L-methionine <=> Menaquinol + S-Adenosyl-L-homocysteine (R09736, EC 2.1.1.163). Catalysed by demethylmenaquinone methyltransferase / 2-methoxy-6-polyprenyl-1,4-benzoquinol methylase: K3F53_06530.
* 4-Hydroxybenzoate + all-trans-Polyprenyl diphosphate <=> 4-Hydroxy-3-polyprenylbenzoate. all-trans-Polyprenyl diphosphate + 4-Hydroxybenzoate <=> 4-Hydroxy-3-polyprenylbenzoate + Diphosphate (R05000, EC 2.5.1.39). Catalysed by 4-hydroxybenzoate polyprenyltransferase: ubiA (K3F53_06535).
* 4-Hydroxy-3-polyprenylbenzoate <=> 2-Polyprenylphenol. 2-Polyprenylphenol + CO2 <=> 4-Hydroxy-3-polyprenylbenzoate (R04985, EC 4.1.1.98). Catalysed by flavin prenyltransferase: K3F53_06540.
* 2-Methoxy-6-all-trans-polyprenyl-1,4-benzoquinol <=> 5-Methoxy-2-methyl-3-(all-trans-polyprenyl)benzene-1,4-diol. S-Adenosyl-L-methionine + 2-Methoxy-6-all-trans-polyprenyl-1,4-benzoquinol <=> S-Adenosyl-L-homocysteine + 5-Methoxy-2-methyl-3-(all-trans-polyprenyl)benzene-1,4-diol (R09737, EC 2.1.1.201). Catalysed by demethylmenaquinone methyltransferase / 2-methoxy-6-polyprenyl-1,4-benzoquinol methylase: K3F53_06530.
* 3,4-Dihydroxy-L-phenylalanine <=> 4,5-seco-Dopa. 3,4-Dihydroxy-L-phenylalanine + Oxygen <=> 4,5-seco-Dopa (R08836, EC 1.13.11.-). Catalysed by 4,5-DOPA dioxygenase extradiol: K3F53_03965.
* D-Fructose 6-phosphate <=> D-Mannose 6-phosphate. D-Mannose 6-phosphate <=> D-Fructose 6-phosphate (R00772, EC 5.3.1.8). Catalysed by mannose-6-phosphate isomerase: K3F53_08215.
* D-Mannose 6-phosphate <=> D-Mannose 1-phosphate (R01818, EC 5.4.2.8). Catalysed by phosphomannomutase / phosphoglucomutase: K3F53_08235.
* D-Mannose 1-phosphate <=> GDP-mannose. GTP + D-Mannose 1-phosphate <=> Diphosphate + GDP-mannose (R00885, EC 2.7.7.13). Catalysed by mannose-1-phosphate guanylyltransferase: K3F53_08220; mannose-1-phosphate guanylyltransferase: K3F53_08410.
* Indoleglycerol phosphate <=> Indole. Indoleglycerol phosphate <=> Indole + D-Glyceraldehyde 3-phosphate (R02340, EC 4.2.1.20). Catalysed by tryptophan synthase alpha chain: trpA; tryptophan synthase beta chain: trpB.
* L-Methionine <=> S-Adenosyl-L-methionine. Orthophosphate + Diphosphate + S-Adenosyl-L-methionine <=> ATP + L-Methionine + H2O (R00177, EC 2.5.1.6). Catalysed by S-adenosylmethionine synthetase: metK (K3F53_17080).
* D-Glucose 1-phosphate <=> dTDP-glucose. dTTP + D-Glucose 1-phosphate <=> Diphosphate + dTDP-glucose (R02328, EC 2.7.7.24). Catalysed by glucose-1-phosphate thymidylyltransferase: K3F53_10265.
* Fe-coproporphyrin III <=> Heme. Fe-coproporphyrin III + 2 Hydrogen peroxide <=> Heme + 2 CO2 + 4 H2O (R11522, EC 1.3.98.5). Catalysed by hydrogen peroxide-dependent heme synthase: K3F53_14360.
* L-Arogenate <=> L-Phenylalanine. L-Arogenate <=> L-Phenylalanine + H2O + CO2 (R00691, EC 4.2.1.51, 4.2.1.91). Catalysed by cyclohexadienyl dehydratase: K3F53_13775; prephenate dehydratase: pheA.
* trans,trans-Farnesyl diphosphate <=> di-trans,poly-cis-Undecaprenyl diphosphate. trans,trans-Farnesyl diphosphate + 8 Isopentenyl diphosphate <=> di-trans,poly-cis-Undecaprenyl diphosphate + 8 Diphosphate (R06447, EC 2.5.1.31). Catalysed by undecaprenyl diphosphate synthase: K3F53_11440.
* trans,trans-Farnesyl diphosphate <=> all-trans-Heptaprenyl diphosphate. trans,trans-Farnesyl diphosphate + 4 Isopentenyl diphosphate <=> all-trans-Heptaprenyl diphosphate + 4 Diphosphate (R09247, EC 2.5.1.30). Catalysed by heptaprenyl diphosphate synthase component 1: K3F53_06525; heptaprenyl diphosphate synthase component 2: hepT (K3F53_06550).
* Acyl-carrier protein + Malonyl-CoA <=> Malonyl-[acyl-carrier protein]. Malonyl-CoA + Acyl-carrier protein <=> CoA + Malonyl-[acyl-carrier protein] (R01626, EC 2.3.1.39). Catalysed by [acyl-carrier-protein] S-malonyltransferase: fabD (K3F53_11805).
